A KEGG organism pathway
Organism: Sphingomonas sp. So64.6b (Prokaryotes > Bacteria > Alphaproteobacteria > Sphingomonas)
The steps and any description are KEGG's general ones. This genome's genes are matched to them by orthology.
Only part of this genome's gene assignments is listed here.

## Reaction sequence 1 (genes listed for only part of it)
1) Pyruvate => (S)-2-Acetolactate. (S)-2-Acetolactate + CO2 <=> 2 Pyruvate (R00226, EC 2.2.1.6). Catalysed by acetolactate synthase I/III small subunit: ilvN (G4G27_09255).
2) (S)-2-Acetolactate <=> 3-Hydroxy-3-methyl-2-oxobutanoic acid (R05071, EC 1.1.1.86). Catalysed by ketol-acid reductoisomerase: ilvC (G4G27_09260).
3) 3-Hydroxy-3-methyl-2-oxobutanoic acid => (R)-2,3-Dihydroxy-3-methylbutanoate. (R)-2,3-Dihydroxy-3-methylbutanoate + NADP+ <=> 3-Hydroxy-3-methyl-2-oxobutanoic acid + NADPH + H+ (R04440, EC 1.1.1.86). Catalysed by ketol-acid reductoisomerase: ilvC.
- Alternative to steps 2-3: (S)-2-Acetolactate => (R)-2,3-Dihydroxy-3-methylbutanoate. (R)-2,3-Dihydroxy-3-methylbutanoate + NADP+ <=> (S)-2-Acetolactate + NADPH + H+ (R04439, EC 1.1.1.86). Catalysed by ketol-acid reductoisomerase: ilvC.
4) (R)-2,3-Dihydroxy-3-methylbutanoate => 3-Methyl-2-oxobutanoic acid. (R)-2,3-Dihydroxy-3-methylbutanoate <=> 3-Methyl-2-oxobutanoic acid + H2O (R04441, EC 4.2.1.9). Catalysed by dihydroxy-acid dehydratase: ilvD (G4G27_07560).
5) 3-Methyl-2-oxobutanoic acid <=> L-Valine. Reaction R01214.
6) New starting compound: 2-Oxobutanoate => (S)-2-Aceto-2-hydroxybutanoate. Pyruvate + 2-Oxobutanoate <=> (S)-2-Aceto-2-hydroxybutanoate + CO2 (R08648, EC 2.2.1.6). Catalysed by acetolactate synthase I/III small subunit: ilvN.
7) (S)-2-Aceto-2-hydroxybutanoate <=> (R)-3-Hydroxy-3-methyl-2-oxopentanoate (R05069, EC 1.1.1.86). Catalysed by ketol-acid reductoisomerase: ilvC.
8) (R)-3-Hydroxy-3-methyl-2-oxopentanoate => (R)-2,3-Dihydroxy-3-methylpentanoate. (R)-2,3-Dihydroxy-3-methylpentanoate + NADP+ <=> (R)-3-Hydroxy-3-methyl-2-oxopentanoate + NADPH + H+ (R05068, EC 1.1.1.86). Catalysed by ketol-acid reductoisomerase: ilvC.
9) (R)-2,3-Dihydroxy-3-methylpentanoate => (S)-3-Methyl-2-oxopentanoic acid. (R)-2,3-Dihydroxy-3-methylpentanoate <=> (S)-3-Methyl-2-oxopentanoic acid + H2O (R05070, EC 4.2.1.9). Catalysed by dihydroxy-acid dehydratase: ilvD.
10) (S)-3-Methyl-2-oxopentanoic acid <=> L-Isoleucine. Reaction R02199.

## Reaction sequence 2 (genes listed for only part of it)
1) Glycerone phosphate <=> D-Glyceraldehyde 3-phosphate. Reaction R01015.
2) D-Glyceraldehyde 3-phosphate <=> 3-Phospho-D-glyceroyl phosphate. D-Glyceraldehyde 3-phosphate + Orthophosphate + NAD+ <=> 3-Phospho-D-glyceroyl phosphate + NADH + H+ (R01061, EC 1.2.1.12). Catalysed by glyceraldehyde 3-phosphate dehydrogenase (phosphorylating): gap (G4G27_10180).
3) 3-Phospho-D-glyceroyl phosphate <=> 3-Phospho-D-glycerate. Reaction R01512.
4) 3-Phospho-D-glycerate <=> 2-Phospho-D-glycerate. 2-Phospho-D-glycerate <=> 3-Phospho-D-glycerate (R01518, EC 5.4.2.11). Catalysed by 2,3-bisphosphoglycerate-dependent phosphoglycerate mutase: gpmA (G4G27_17815).
5) 2-Phospho-D-glycerate <=> Phosphoenolpyruvate. 2-Phospho-D-glycerate <=> Phosphoenolpyruvate + H2O (R00658, EC 4.2.1.11). Catalysed by enolase 1/2/3: eno (G4G27_09715).
6) Phosphoenolpyruvate => Pyruvate. ATP + Pyruvate <=> ADP + Phosphoenolpyruvate (R00200, EC 2.7.1.40). Catalysed by pyruvate kinase: pyk (G4G27_17790).

## Reaction sequence 3 (genes listed for only part of it)
1) D-Fructose 6-phosphate + D-Glyceraldehyde 3-phosphate <=> D-Erythrose 4-phosphate + D-Xylulose 5-phosphate (R01067, EC 2.2.1.1). Catalysed by transketolase: tkt (G4G27_10185), tkt (G4G27_14670).
2) D-Erythrose 4-phosphate + D-Fructose 6-phosphate <=> Sedoheptulose 7-phosphate + D-Glyceraldehyde 3-phosphate. Sedoheptulose 7-phosphate + D-Glyceraldehyde 3-phosphate <=> D-Erythrose 4-phosphate + D-Fructose 6-phosphate (R08575, EC 2.2.1.2). Catalysed by transaldolase: tal (G4G27_14665).
3) Sedoheptulose 7-phosphate + D-Glyceraldehyde 3-phosphate <=> D-Ribose 5-phosphate + D-Xylulose 5-phosphate (R01641, EC 2.2.1.1). Catalysed by transketolase: tkt.
4) D-Xylulose 5-phosphate <=> D-Ribulose 5-phosphate. Reaction R01529.
5) D-Ribulose 5-phosphate <=> D-Ribose 5-phosphate. D-Ribose 5-phosphate <=> D-Ribulose 5-phosphate (R01056, EC 5.3.1.6). Catalysed by ribose 5-phosphate isomerase A: rpiA (G4G27_14675); ribose 5-phosphate isomerase B: rpiB (G4G27_20670).

## Reaction sequence 4 (genes listed for only part of it)
1) L-Glutamate => N-Acetyl-L-glutamate. Reaction R00259.
2) N-Acetyl-L-glutamate => N-Acetyl-L-glutamate 5-phosphate. ATP + N-Acetyl-L-glutamate <=> ADP + N-Acetyl-L-glutamate 5-phosphate (R02649, EC 2.7.2.8). Catalysed by acetylglutamate kinase: argB (G4G27_20305).
3) N-Acetyl-L-glutamate 5-phosphate => N-Acetyl-L-glutamate 5-semialdehyde. N-Acetyl-L-glutamate 5-semialdehyde + Orthophosphate + NADP+ <=> N-Acetyl-L-glutamate 5-phosphate + NADPH + H+ (R03443, EC 1.2.1.38). Catalysed by N-acetyl-gamma-glutamyl-phosphate reductase: argC (G4G27_07450).
4) N-Acetyl-L-glutamate 5-semialdehyde => N-Acetylornithine. Reaction R02283.
5) N-Acetylornithine => L-Ornithine. N-Acetylornithine + H2O <=> Acetate + L-Ornithine (R00669, EC 3.5.1.16). Catalysed by acetylornithine deacetylase: argE (G4G27_17030).

## Reaction sequence 5 (genes listed for only part of it)
1) Pyruvate => (R)-2-Methylmalate. Reaction R07399.
2) (R)-2-Methylmalate => 2-Methylmaleate. (R)-2-Methylmalate <=> 2-Methylmaleate + H2O (R03896, EC 4.2.1.35). Catalysed by 3-isopropylmalate/(R)-2-methylmalate dehydratase large subunit: leuC (G4G27_12090); 3-isopropylmalate/(R)-2-methylmalate dehydratase small subunit: leuD (G4G27_12100).
3) 2-Methylmaleate => D-erythro-3-Methylmalate. 2-Methylmaleate + H2O <=> D-erythro-3-Methylmalate (R03898, EC 4.2.1.35). Catalysed by 3-isopropylmalate/(R)-2-methylmalate dehydratase large subunit: leuC; 3-isopropylmalate/(R)-2-methylmalate dehydratase small subunit: leuD.
4) D-erythro-3-Methylmalate => 2-Oxobutanoate. 2-Oxobutanoate + CO2 + NADH + H+ <=> D-erythro-3-Methylmalate + NAD+ (R00994, EC 1.1.1.85). Catalysed by 3-isopropylmalate dehydrogenase: leuB (G4G27_13050).

## Further reactions
- LL-2,6-Diaminoheptanedioate <=> meso-2,6-Diaminoheptanedioate (R02735, EC 5.1.1.7). Catalysed by diaminopimelate epimerase: dapF (G4G27_22925).
- 2,3,4,5-Tetrahydrodipicolinate => N-Succinyl-2-L-amino-6-oxoheptanedioate. Succinyl-CoA + 2,3,4,5-Tetrahydrodipicolinate + H2O <=> CoA + N-Succinyl-2-L-amino-6-oxoheptanedioate (R04365, EC 2.3.1.117). Catalysed by 2,3,4,5-tetrahydropyridine-2,6-dicarboxylate N-succinyltransferase: dapD (G4G27_14235).
- L-Homoserine => O-Phospho-L-homoserine. ATP + L-Homoserine <=> ADP + O-Phospho-L-homoserine (R01771, EC 2.7.1.39). Catalysed by homoserine kinase type II: thrB (G4G27_12725).
- L-Cystathionine => L-Homocysteine. L-Cystathionine + H2O <=> L-Homocysteine + Ammonia + Pyruvate (R01286, EC 4.4.1.13). Catalysed by cysteine-S-conjugate beta-lyase: metC (G4G27_13575).
- L-Homocysteine => L-Methionine. 5-Methyltetrahydrofolate + L-Homocysteine <=> Tetrahydrofolate + L-Methionine (R00946, EC 2.1.1.13). Catalysed by 5-methyltetrahydrofolate--homocysteine methyltransferase: metH (G4G27_10765).
- N-Acetyl-L-citrulline => L-Citrulline. N-Acetyl-L-citrulline + H2O <=> Acetate + L-Citrulline (R09107, EC 3.5.1.16). Catalysed by acetylornithine deacetylase: argE.
- 3-Dehydroquinate => 3-Dehydroshikimate. 3-Dehydroquinate <=> 3-Dehydroshikimate + H2O (R03084, EC 4.2.1.10). Catalysed by 3-dehydroquinate dehydratase II: aroQ (G4G27_12160).
- Shikimate 3-phosphate => 5-O-(1-Carboxyvinyl)-3-phosphoshikimate. Phosphoenolpyruvate + Shikimate 3-phosphate <=> Orthophosphate + 5-O-(1-Carboxyvinyl)-3-phosphoshikimate (R03460, EC 2.5.1.19). Catalysed by 3-phosphoshikimate 1-carboxyvinyltransferase: aroA (G4G27_01910).
- 5-O-(1-Carboxyvinyl)-3-phosphoshikimate => Chorismate. 5-O-(1-Carboxyvinyl)-3-phosphoshikimate <=> Chorismate + Orthophosphate (R01714, EC 4.2.3.5). Catalysed by chorismate synthase: aroC (G4G27_17475).
- Chorismate => Anthranilate. Chorismate + Ammonia <=> Anthranilate + Pyruvate + H2O (R00985, EC 4.1.3.27). Catalysed by anthranilate synthase component I: trpE (G4G27_09915).
- Chorismate => Anthranilate. Chorismate + L-Glutamine <=> Anthranilate + Pyruvate + L-Glutamate (R00986, EC 4.1.3.27). Catalysed by anthranilate synthase component I: trpE.
- Carbamoyl phosphate + L-Ornithine => L-Citrulline. Carbamoyl phosphate + L-Ornithine <=> Orthophosphate + L-Citrulline (R01398, EC 2.1.3.3). Catalysed by ornithine carbamoyltransferase: argF (G4G27_12945).
- O-Phospho-L-serine => L-Serine. O-Phospho-L-serine + H2O <=> L-Serine + Orthophosphate (R00582, EC 3.1.3.3). Catalysed by phosphoserine phosphatase: serB (G4G27_09240).
- Isocitrate => 2-Oxoglutarate. Isocitrate + NADP+ <=> 2-Oxoglutarate + CO2 + NADPH + H+ (R00267, EC 1.1.1.42). Catalysed by isocitrate dehydrogenase: G4G27_07745.
- Phosphoribosyl-AMP => 5-(5-Phospho-D-ribosylaminoformimino)-1-(5-phosphoribosyl)-imidazole-4-carboxamide. Phosphoribosyl-AMP + H2O <=> 5-(5-Phospho-D-ribosylaminoformimino)-1-(5-phosphoribosyl)-imidazole-4-carboxamide (R04037, EC 3.5.4.19). Catalysed by phosphoribosyl-AMP cyclohydrolase: hisI (G4G27_06330).
- N-(5'-Phospho-D-1'-ribulosylformimino)-5-amino-1-(5''-phospho-D-ribosyl)-4-imidazolecarboxamide => D-erythro-1-(Imidazol-4-yl)glycerol 3-phosphate. N-(5'-Phospho-D-1'-ribulosylformimino)-5-amino-1-(5''-phospho-D-ribosyl)-4-imidazolecarboxamide + L-Glutamine <=> D-erythro-1-(Imidazol-4-yl)glycerol 3-phosphate + 1-(5'-Phosphoribosyl)-5-amino-4-imidazolecarboxamide + L-Glutamate (R04558, EC 4.3.2.10). Catalysed by imidazole glycerol-phosphate synthase subunit HisF: hisF (G4G27_14560); imidazole glycerol-phosphate synthase subunit HisH: hisH (G4G27_14550).
- L-Histidinol phosphate => L-Histidinol. L-Histidinol phosphate + H2O <=> L-Histidinol + Orthophosphate (R03013, EC 3.1.3.15). Catalysed by histidinol-phosphatase: hisN (G4G27_19655).
- 3-Methyl-2-oxobutanoic acid => alpha-Isopropylmalate. alpha-Isopropylmalate + CoA <=> Acetyl-CoA + 3-Methyl-2-oxobutanoic acid + H2O (R01213, EC 2.3.3.13). Catalysed by 2-isopropylmalate synthase: leuA (G4G27_09270).
- alpha-Isopropylmalate => (2R,3S)-3-Isopropylmalate. (2R,3S)-3-Isopropylmalate <=> alpha-Isopropylmalate (R10170, EC 4.2.1.33). Catalysed by 3-isopropylmalate/(R)-2-methylmalate dehydratase large subunit: leuC; 3-isopropylmalate/(R)-2-methylmalate dehydratase small subunit: leuD.
- (2R,3S)-3-Isopropylmalate => 4-Methyl-2-oxopentanoate. (2R,3S)-3-Isopropylmalate + NAD+ <=> 4-Methyl-2-oxopentanoate + CO2 + NADH + H+ (R10052, EC 1.1.1.85). Catalysed by 3-isopropylmalate dehydrogenase: leuB.
- L-Glutamate => L-Glutamine. ATP + L-Glutamate + Ammonia <=> ADP + Orthophosphate + L-Glutamine (R00253, EC 6.3.1.2). Catalysed by glutamine synthetase: glnA (G4G27_04685).
- L-Glutamine => L-Glutamate. 2 L-Glutamate + NADP+ <=> L-Glutamine + 2-Oxoglutarate + NADPH + H+ (R00114, EC 1.4.1.13). Catalysed by glutamate synthase (NADPH) large chain: gltB (G4G27_16490).
- L-Histidinol => L-Histidine. L-Histidinol + 2 NAD+ + H2O <=> L-Histidine + 2 NADH + 2 H+ (R01158, EC 1.1.1.23). Catalysed by histidinol dehydrogenase: hisD (G4G27_21425).

This pathway is Biosynthesis of amino acids - Sphingomonas sp. So64.6b.
KEGG pathway spso01230
Class: Pathway map

This map presents a modular architecture of the biosynthesis pathways of twenty amino acids, which may be viewed as consisting of the core part and its extensions. The core part is the KEGG module for conversion of three-carbon compounds from glyceraldehyde-3P to pyruvate, together with the pathways around serine and glycine. This KEGG module is the most conserved one in the KEGG MODULE database and is found in almost all the completely sequenced genomes. The extensions are the pathways containing the reaction modules RM001, RM033, RM032, and RM002 for biosynthesis of branched-chain amino acids (left) and basic amino acids (bottom), and the pathways for biosynthesis of histidine and aromatic amino acids (top right). It is interesting to note that the so-called essential amino acids that cannot be synthesized in human and other organisms generally appear in these extensions. Furthermore, the bottom extension of basic amino acids appears to be most divergent containing multiple pathways for lysine biosynthesis and multiple gene sets for arginine biosynthesis.

## Modules complete in this genome
- Valine/isoleucine biosynthesis, pyruvate => valine / 2-oxobutanoate => isoleucine (M00019)
- Shikimate pathway, phosphoenolpyruvate + erythrose-4P => chorismate (M00022)
- Tryptophan biosynthesis, chorismate => tryptophan (M00023)
- Histidine biosynthesis, PRPP => histidine (M00026)
- Citrate cycle, first carbon oxidation, oxaloacetate => 2-oxoglutarate (M00010)
- Glycolysis, core module involving three-carbon compounds (M00002)
- Pentose phosphate pathway, non-oxidative phase, fructose-6P => ribose-5P (M00007)
- Lysine biosynthesis, succinyl-DAP pathway, aspartate => lysine (M00016)
- Isoleucine biosynthesis, threonine => 2-oxobutanoate => isoleucine (M00570)
- Leucine biosynthesis, 2-oxoisovalerate => 2-oxoisocaproate (M00432)
